# Taurine and hypotaurine metabolism - Geobacter sp. 60473
KEGG pathway gec00430
Organism: Geobacter sp. 60473 (Prokaryotes > Bacteria > Thermodesulfobacteriota > Geobacter)
Genes are placed on KEGG's reference pathway by orthology. The organism may not use every step.
Only part of this genome's gene assignments is listed here.
Class: Metabolism > Metabolism of other amino acids

[Reactions]
* Acetyl-CoA <=> Acetyl phosphate. Acetyl-CoA + Orthophosphate <=> CoA + Acetyl phosphate (R00230, EC 2.3.1.8). Catalysed by phosphate acetyltransferase: pta (GEO60473_02150).
* L-Cysteate => Taurine. L-Cysteate <=> Taurine + CO2 (R01682, EC 4.1.1.15). Catalysed by glutamate decarboxylase: panP (GEO60473_11380).
* L-Glutamate => 2-Oxoglutarate. L-Glutamate + NAD+ + H2O <=> 2-Oxoglutarate + Ammonia + NADH + H+ (R00243, EC 1.4.1.2). Catalysed by glutamate dehydrogenase: GEO60473_09960.
* L-Alanine <=> Pyruvate. L-Alanine + NAD+ + H2O <=> Pyruvate + Ammonia + NADH + H+ (R00396, EC 1.4.1.1). Catalysed by alanine dehydrogenase: ald (GEO60473_06670).
* 3-Sulfino-L-alanine => Hypotaurine. 3-Sulfino-L-alanine <=> Hypotaurine + CO2 (R02466, EC 4.1.1.15). Catalysed by glutamate decarboxylase: panP.

[Modules complete in this genome]
* Phosphate acetyltransferase-acetate kinase pathway, acetyl-CoA => acetate (M00579)
